Lactobacillus acidophilus CIP 76.13 (Tjmoutinho/Lactobacillus): Reactions with no subsystem (part 1 of 2)
Organism: Lactobacillus acidophilus DSM 20079 = JCM 1132 = NBRC 13951 = CIP 76.13
252 reactions and 191 genes.

1. N-Acyl-L-aspartate amidohydrolase, EC 3.5.1.15
   H2O + N-Acyl-L-aspartate ⇌ L-Aspartate + Carboxylic acid  (cytosol)
   Genes: 1226675_._3_._peg_._1685

2. aminopeptidase, EC 3.4.13.18
   H2O + gly-asp-L ⇌ Glycine + L-Aspartate  (cytosol)
   Genes: 1226675_._3_._peg_._906 or 1226675_._3_._peg_._1600

3. Gly-Phe aminopeptidase, EC 3.4.11.2
   H2O + Gly-Phe ⇌ Glycine + L-Phenylalanine  (cytosol)
   Genes: 1226675_._3_._peg_._906 or 1226675_._3_._peg_._1600

4. aminopeptidase, EC 3.4.13.18
   H2O + L-alanylglycine ⇌ Glycine + L-Alanine  (cytosol)
   Genes: 1226675_._3_._peg_._906 or 1226675_._3_._peg_._1600

5. Gly-Try aminopeptidase, EC 3.4.11.2
   H2O + Gly-Tyr ⇌ Glycine + L-Tyrosine  (cytosol)
   Genes: 1226675_._3_._peg_._906 or 1226675_._3_._peg_._1600

6. aminopeptidase, EC 3.4.13.18
   H2O + Gly-Gln ⇌ Glycine + L-Glutamine  (cytosol)
   Genes: 1226675_._3_._peg_._906 or 1226675_._3_._peg_._1600

7. Gly-Cys aminopeptidase, EC 3.4.11.2
   H2O + Gly-Cys ⇌ Glycine + L-Cysteine  (cytosol)
   Genes: 1226675_._3_._peg_._906 or 1226675_._3_._peg_._1600

8. methionyl aminopeptidase
   H2O + gly-glu-L ⇌ L-Glutamate + Glycine  (cytosol)
   Genes: 1226675_._3_._peg_._906 or 1226675_._3_._peg_._1600

9. 10-Formyltetrahydrofolate:L-glutamate ligase (ADP-forming), EC 6.3.2.12, 6.3.2.17
   ATP + L-Glutamate + 10-Formyltetrahydrofolate → ADP + Phosphate + H+ + 10-Formyl-THF-L-glutamate  (cytosol)
   Genes: 1226675_._3_._peg_._1073 and 1226675_._3_._peg_._1073

10. methionyl aminopeptidase
   H2O + ala-L-glu-L ⇌ L-Glutamate + L-Alanine  (cytosol)
   Genes: 1226675_._3_._peg_._906 or 1226675_._3_._peg_._1600

11. 4-Hydroxy-L-glutamate:2-oxoglutarate aminotransferase, EC 2.6.1.23
   2-Oxoglutarate + 4-Hydroxy-L-glutamate ⇌ L-Glutamate + 4-Hydroxy-2-oxoglutarate  (cytosol)
   Genes: 1226675_._3_._peg_._1021 or 1226675_._3_._peg_._1022

12. ATP:L-glutamate 1-phosphotransferase, EC 2.7.2.13
   ATP + L-Glutamate + H+ ⇌ ADP + L-Glutamyl 1-phosphate  (cytosol)
   Genes: 1226675_._3_._peg_._983

13. GramPositiveBiomass auto biomass
   41.2914 ATP + 0.00793966 NAD + 0.00793966 NADP + 0.00793966 CoA + 0.00793966 FAD + 0.00793966 Pyridoxal phosphate + 0.00793966 S-Adenosyl-L-methionine + 0.261005 L-Glutamate + 0.00793966 Heme + 0.00793966 Mn2+ + 0.409331 Glycine + 0.00793966 Zn2+ + 0.267561 L-Alanine + 0.0424026 GTP + 0.323695 L-Lysine + 0.148326 L-Aspartate + 0.00793966 GSH + 0.00793966 Sulfate + 0.193398 L-Arginine + 0.0261242 CTP + 0.261005 L-Glutamine + 0.216753 L-Serine + 0.00793966 TPP + 0.00793966 Cu2+ + 0.113498 L-Methionine + 0.0282247 UTP + 0.00793966 Ca2+ + 0.0544956 L-Tryptophan + 0.176189 L-Phenylalanine + 41.257 H+ + 0.11104 L-Tyrosine + 0.056954 L-Cysteine + 0.00793966 Tetrahydrofolate + 0.00793966 Cl- + 0.34746 L-Leucine + 0.017578 dATP + 0.00793966 Putrescine + 0.0819482 L-Histidine + 0.161028 L-Proline + 0.148326 L-Asparagine + 0.00793966 Co2+ + 0.307716 L-Valine + 0.186842 L-Threonine + 0.00793966 Calomide + 0.00793966 10-Formyltetrahydrofolate + 0.00793966 K+ + 0.00793966 Riboflavin + 0.00929967 dGTP + 0.00793966 Mg + 0.00793966 Spermidine + 0.270429 L-Isoleucine + 0.00793966 5-Methyltetrahydrofolate + 0.00929967 dCTP + 0.017578 TTP + 0.00793966 Siroheme + 0.00180606 Bactoprenyl diphosphate + 0.00793966 Fe2+ + 0.00793966 fe3 + 0.00180606 tcam + 0.00793966 ACP + 0.00793966 2-Demethylmenaquinone 8 + 0.00793966 Menaquinone 8 + 0.00858713 phosphatidylethanolamine dioctadecanoyl + 0.00858713 Phosphatidylglycerol dioctadecanoyl + 0.00793966 Ubiquinone-8 + 0.00180606 Peptidoglycan polymer (n subunits) + 0.00180606 glycerol teichoic acid (n=45), linked, unsubstituted + 0.00180606 glycerol teichoic acid (n=45), linked, D-ala substituted + 0.00180606 glycerol teichoic acid (n=45), linked, glucose substituted + 0.00858713 Diisoheptadecanoylphosphatidylethanolamine + 0.00858713 Dianteisoheptadecanoylphosphatidylethanolamine + 0.00858713 Diisoheptadecanoylphosphatidylglycerol + 0.00858713 Dianteisoheptadecanoylphosphatidylglycerol + 0.00180606 Stearoyllipoteichoic acid (n=24), linked, unsubstituted + 0.00180606 Isoheptadecanoyllipoteichoic acid (n=24), linked, unsubstituted + 0.00180606 Anteisoheptadecanoyllipoteichoic acid (n=24), linked, unsubstituted + 0.00180606 Stearoyllipoteichoic acid (n=24), linked, glucose substituted + 0.00180606 Isoheptadecanoyllipoteichoic acid (n=24), linked, glucose substituted + 0.00180606 Anteisoheptadecanoyllipoteichoic acid (n=24), linked, glucose substituted + 0.00180606 Stearoyllipoteichoic acid (n=24), linked, N-acetyl-D-glucosamine + 0.00180606 Isoheptadecanoyllipoteichoic acid (n=24), linked, N-acetyl-D-glucosamine + 0.00180606 Anteisoheptadecanoyllipoteichoic acid (n=24), linked, N-acetyl-D-glucosamine + 0.00180606 Stearoyllipoteichoic acid (n=24), linked, D-alanine substituted + 0.00180606 Isoheptadecanoyllipoteichoic acid (n=24), linked, D-alanine substituted + 0.00180606 Anteisoheptadecanoyllipoteichoic acid (n=24), linked, D-alanine substituted + 0.00858713 Stearoylcardiolipin (B. subtilis) + 0.00858713 Isoheptadecanoylcardiolipin (B. subtilis) + 0.00858713 Anteisoheptadecanoylcardiolipin (B. subtilis) + Protein biosynthesis + DNA replication + RNA transcription → 45.354 H2O + 41.257 ADP + 41.2491 Phosphate + 0.184902 PPi + 0.00793966 Dimethylbenzimidazole + 0.00793966 Cobinamide + Biomass + 0.00793966 apo-ACP + 0.00722423 Peptidoglycan polymer (n-1 subunits)  (cytosol)

14. Peptidoglycan subunit synthesis
   Undecaprenyl-diphospho-N-acetylmuramoyl--N-acetylglucosamine-L-ala-D-glu-meso-2-6-diaminopimeloyl-D-ala-D-ala + Peptidoglycan polymer (n-1 subunits) ⇌ Bactoprenyl diphosphate + Peptidoglycan polymer (n subunits)  (cytosol)
   Genes: 1226675_._3_._peg_._1433 or 1226675_._3_._peg_._1845

15. Teichoic acid (D-alanine substituted) export, EC 3.6.3.40
   Prenol-45n teichoic acid-alanine substituted + Peptidoglycan polymer (n-1 subunits) → H+ + Undecaprenylphosphate + glycerol teichoic acid (n=45), linked, D-ala substituted  (cytosol)

16. Teichoic acid (unsubstituted) export, EC 3.6.3.40
   Prenol-45n teichoic acid + Peptidoglycan polymer (n-1 subunits) → H+ + Undecaprenylphosphate + glycerol teichoic acid (n=45), linked, unsubstituted  (cytosol)

17. Teichoic acid (glucose substituted) export, EC 3.6.3.40
   Prenol-45n teichoic acid-glucose substituted + Peptidoglycan polymer (n-1 subunits) → H+ + Undecaprenylphosphate + glycerol teichoic acid (n=45), linked, glucose substituted  (cytosol)

18. methionyl aminopeptidase
   H2O + ala-L-Thr-L ⇌ L-Alanine + L-Threonine  (cytosol)
   Genes: 1226675_._3_._peg_._906 or 1226675_._3_._peg_._1600

19. aminopeptidase, EC 3.4.13.18
   H2O + Ala-Gln ⇌ L-Alanine + L-Glutamine  (cytosol)
   Genes: 1226675_._3_._peg_._906 or 1226675_._3_._peg_._1600

20. aminopeptidase, EC 3.4.13.18
   H2O + ala-L-asp-L ⇌ L-Alanine + L-Aspartate  (cytosol)
   Genes: 1226675_._3_._peg_._906 or 1226675_._3_._peg_._1600

21. aminopeptidase, EC 3.4.13.18
   H2O + Ala-His ⇌ L-Alanine + L-Histidine  (cytosol)
   Genes: 1226675_._3_._peg_._906 or 1226675_._3_._peg_._1600

22. methionyl aminopeptidase
   H2O + H+ + met-L-ala-L ⇌ L-Alanine + L-Methionine  (cytosol)
   Genes: 1226675_._3_._peg_._906 or 1226675_._3_._peg_._1600

23. aminopeptidase, EC 3.4.13.18
   H2O + Gly-Met ⇌ Glycine + L-Methionine  (cytosol)
   Genes: 1226675_._3_._peg_._906 or 1226675_._3_._peg_._1600

24. Gly-Leu aminopeptidase, EC 3.4.11.2
   H2O + Gly-Leu ⇌ Glycine + L-Leucine  (cytosol)
   Genes: 1226675_._3_._peg_._906 or 1226675_._3_._peg_._1600

25. Glycodeoxycholate amidohydrolase, EC 3.5.1.24
   H2O + Glycodeoxycholate ⇌ Glycine + Deoxycholate  (cytosol)
   Genes: 1226675_._3_._peg_._815

26. methionyl aminopeptidase
   H2O + gly-asn-L ⇌ Glycine + L-Asparagine  (cytosol)
   Genes: 1226675_._3_._peg_._906 or 1226675_._3_._peg_._1600

27. Taurodeoxycholate amidohydrolase, EC 3.5.1.24
   H2O + Taurodeoxycholate ⇌ Taurine + Deoxycholate  (cytosol)
   Genes: 1226675_._3_._peg_._815

28. thiazole phosphate synthesis
   ATP + L-Tyrosine + L-Cysteine + 1-deoxy-D-xylulose5-phosphate → H2O + CO2 + PPi + AMP + L-Alanine + 2 H+ + 4-Methyl-5--2-phosphoethyl-thiazole + 4-Hydroxy-benzylalcohol  (cytosol)
   Genes: 1226675_._3_._peg_._1451

29. O-Acylcarnitine acylhydrolase, EC 3.1.1.28
   H2O + O-Acylcarnitine ⇌ Carboxylic acid + H+ + Carnitine  (cytosol)
   Genes: 1226675_._3_._peg_._936

30. rxn07056, EC 3.5.1.1, 3.5.1.12, 3.5.1.19
   H2O + Amide ⇌ NH3 + Carboxylic acid  (cytosol)
   Genes: 1226675_._3_._peg_._1170 or 1226675_._3_._peg_._1355

31. isohexadecanoyl-lipoteichoic acid synthesis (n=24), linked, unsubstituted, EC 2.7.8.12
   24 CDPglycerol + Diglucosyl-1,2 diisohexadecanoylglycerol ⇌ 24 CMP + 24 H+ + Isohexadecanoyllipoteichoic acid (n=24), linked, unsubstituted  (cytosol)
   Genes: 1226675_._3_._peg_._811

32. isohexadecanoyl-lipoteichoic acid synthesis (n=24), unlinked, D-alanine substituted
   24 ATP + 24 D-Alanine + Isohexadecanoyllipoteichoic acid (n=24), linked, unsubstituted → 24 PPi + 24 AMP + 48 H+ + Isohexadecanoyllipoteichoic acid (n=24), linked, D-alanine substituted  (cytosol)
   Genes: 1226675_._3_._peg_._267

33. isohexadecanoyl-lipoteichoic acid synthesis (n=24), linked, glucose substituted, EC 2.4.1.52
   24 UDP-glucose + Isohexadecanoyllipoteichoic acid (n=24), linked, unsubstituted ⇌ 24 UDP + Isohexadecanoyllipoteichoic acid (n=24), linked, glucose substituted  (cytosol)
   Genes: 1226675_._3_._peg_._807

34. DNA replication
   → DNA replication  (cytosol)
   Genes: (1226675_._3_._peg_._1229 or 1226675_._3_._peg_._7) and 1226675_._3_._peg_._1118 and 1226675_._3_._peg_._1235 and 1226675_._3_._peg_._1236 and 1226675_._3_._peg_._1244 and 1226675_._3_._peg_._1256 and 1226675_._3_._peg_._1398 and 1226675_._3_._peg_._1399 and 1226675_._3_._peg_._1565 and 1226675_._3_._peg_._1587 and 1226675_._3_._peg_._1800 and 1226675_._3_._peg_._323 and 1226675_._3_._peg_._324 and 1226675_._3_._peg_._327 and 1226675_._3_._peg_._328 and 1226675_._3_._peg_._330 and 1226675_._3_._peg_._672 and 1226675_._3_._peg_._678 and 1226675_._3_._peg_._816

35. ATP:D-ribose-5-phosphate 1-phosphotransferase, EC 2.7.1.18
   ATP + H+ + ribose-5-phosphate ⇌ ADP + Ribose 1,5-bisphosphate  (cytosol)
   Genes: 1226675_._3_._peg_._1044

36. isohexadecanoyl-phosphatidate cytidylyltransferase, EC 2.7.7.41
   CTP + 1,2-diisohexadecanoyl-sn-glycerol 3-phosphate ⇌ PPi + H+ + CDP-1,2-diisohexadecanoylglycerol  (cytosol)
   Genes: 1226675_._3_._peg_._1535

37. isohexadecanoyl-CDPdiacylglycerol:sn-glycerol-3-phosphate 3-phosphatidyltransferase, EC 2.7.8.5
   Glycerol-3-phosphate + CDP-1,2-diisohexadecanoylglycerol ⇌ CMP + Diisohexadecanoylphosphatidylglycerophosphate  (cytosol)
   Genes: 1226675_._3_._peg_._947

38. rxn03463, EC 2.4.99.8
   CMP-N-acetylneuraminate + GT1a ⇌ CMP + H+ + GQ1  (cytosol)
   Genes: 1226675_._3_._peg_._1593

39. Acylneuraminyl hydrolase, EC 3.2.1.18
   Neu5Ac + GT1b ⇌ H2O + GQ1  (cytosol)
   Genes: 1226675_._3_._peg_._1163

40. Lactose galactohydrolase, EC 3.2.1.108, 3.2.1.23
   H2O + LACT ⇌ D-Glucose + Galactose  (cytosol)
   Genes: 1226675_._3_._peg_._1726 or (1226675_._3_._peg_._1624 or 1226675_._3_._peg_._1722 or 1226675_._3_._peg_._1723) or 1226675_._3_._peg_._1727 or (1226675_._3_._peg_._1624 or 1226675_._3_._peg_._1722 or 1226675_._3_._peg_._1723)

41. Maltodextrin glucosidase (maltopentaose)
   H2O + Maltopentaose ⇌ D-Glucose + Maltotetraose  (cytosol)
   Genes: 1226675_._3_._peg_._220

42. Maltodextrin glucosidase (maltohexaose)
   H2O + Maltohexaose ⇌ D-Glucose + Maltopentaose  (cytosol)
   Genes: 1226675_._3_._peg_._220

43. Maltodextrin glucosidase (maltotetraose)
   H2O + Maltotetraose ⇌ D-Glucose + Amylotriose  (cytosol)
   Genes: 1226675_._3_._peg_._220

44. D-glucose aldose-ketose-isomerase, EC 5.3.1.5
   D-Glucose ⇌ D-Fructose  (cytosol)
   Genes: 1226675_._3_._peg_._1031

45. ATP:D-fructose 6-phosphotransferase, EC 2.7.1.1, 2.7.1.4
   ATP + D-Fructose ⇌ ADP + H+ + D-fructose-6-phosphate  (cytosol)
   Genes: 1226675_._3_._peg_._337

46. ITP:D-fructose-6-phosphate 1-phosphotransferase, EC 2.7.1.11
   ITP + D-fructose-6-phosphate ⇌ H+ + IDP + D-fructose-1,6-bisphosphate  (cytosol)
   Genes: 1226675_._3_._peg_._293 or 1226675_._3_._peg_._294

47. UTP:D-fructose-6-phosphate 1-phosphotransferase, EC 2.7.1.11
   UTP + D-fructose-6-phosphate ⇌ UDP + H+ + D-fructose-1,6-bisphosphate  (cytosol)
   Genes: 1226675_._3_._peg_._293 or 1226675_._3_._peg_._294

48. ADP:D-fructose-6-phosphate 1-phosphotransferase, EC 2.7.1.146
   ADP + D-fructose-6-phosphate ⇌ AMP + 2 H+ + D-fructose-1,6-bisphosphate  (cytosol)
   Genes: 1226675_._3_._peg_._1744 or 1226675_._3_._peg_._1745 or 1226675_._3_._peg_._872

49. CTP:D-fructose-6-phosphate 1-phosphotransferase, EC 2.7.1.11
   CTP + D-fructose-6-phosphate ⇌ H+ + CDP + D-fructose-1,6-bisphosphate  (cytosol)
   Genes: 1226675_._3_._peg_._293 or 1226675_._3_._peg_._294

50. D-mannose-6-phosphate aldose-ketose-isomerase, EC 5.3.1.8
   D-mannose-6-phosphate ⇌ D-fructose-6-phosphate  (cytosol)
   Genes: 1226675_._3_._peg_._1023

51. D-glucose-6-phosphate aldose-ketose-isomerase, EC 5.3.1.9
   D-glucose-6-phosphate ⇌ D-fructose-6-phosphate  (cytosol)
   Genes: 1226675_._3_._peg_._1031

52. Maltodextrin glucosidase (maltoheptaose)
   H2O + Maltoheptaose ⇌ D-Glucose + Maltohexaose  (cytosol)
   Genes: 1226675_._3_._peg_._220

53. beta-glucosidase (methyl-alpha-D-glucoside), EC 3.2.1.21
   H2O + alpha-Methyl-D-glucoside ⇌ D-Glucose + Methanol  (cytosol)
   Genes: 1226675_._3_._peg_._1163

54. beta-glucosidase, EC 3.2.1.21
   H2O + beta-Methylglucoside ⇌ D-Glucose + Methanol  (cytosol)
   Genes: 1226675_._3_._peg_._1163

55. Gal-beta1->3GalNAc-beta1->4Gal-beta1->4Glc-beta1->1'Cer galactohydrolase, EC 3.2.1.23
   H2O + GA1 ⇌ Galactose + GA2  (cytosol)
   Genes: 1226675_._3_._peg_._1624 or 1226675_._3_._peg_._1722 or 1226675_._3_._peg_._1723

56. rxn06752, EC 3.2.1.18
   H2O + GM2 ⇌ Neu5Ac + GA2  (cytosol)
   Genes: 1226675_._3_._peg_._1163

57. rxn06394, EC 3.2.1.18
   Neu5Ac + LacCer ⇌ H2O + GM3  (cytosol)
   Genes: 1226675_._3_._peg_._1163

58. rxn03467, EC 3.2.1.18
   H2O + GT1b ⇌ Neu5Ac + GD1b  (cytosol)
   Genes: 1226675_._3_._peg_._1163

59. rxn06760, EC 3.2.1.18
   Neu5Ac + GM1 ⇌ H2O + GD1a  (cytosol)
   Genes: 1226675_._3_._peg_._1163

60. rxn03185, EC 2.4.99.8
   CMP-N-acetylneuraminate + GD1a ⇌ CMP + H+ + GT1b  (cytosol)
   Genes: 1226675_._3_._peg_._1593

61. rxn06759, EC 2.4.99.8
   CMP-N-acetylneuraminate + GM1 ⇌ CMP + H+ + GD1b  (cytosol)
   Genes: 1226675_._3_._peg_._1593

62. ATP:nucleoside-phosphate phosphotransferase, EC 2.7.4.4
   ATP + Nucleoside phosphate ⇌ ADP + NDP  (cytosol)
   Genes: 1226675_._3_._peg_._1589

63. L-Serine hydro-lyase (adding homocysteine), EC 4.2.1.22
   L-Serine + Homocysteine ⇌ H2O + Cystathionine  (cytosol)
   Genes: 1226675_._3_._peg_._1363 or 1226675_._3_._peg_._1363

64. CDP-diacylglycerol synthetase (n-C14:1), EC 2.7.7.41
   CTP + 1,2-ditetradec-7-enoyl-sn-glycerol 3-phosphate ⇌ PPi + H+ + CDP-1,2-ditetradec-7-enoylglycerol  (cytosol)
   Genes: 1226675_._3_._peg_._1535

65. Phosphatidylglycerol synthase (n-C14:1), EC 2.7.8.5
   Glycerol-3-phosphate + CDP-1,2-ditetradec-7-enoylglycerol ⇌ CMP + Phosphatidylglycerophosphate ditetradec-7-enoyl  (cytosol)
   Genes: 1226675_._3_._peg_._947

66. O3-acetyl-L-serine:thiosulfate 2-amino-2-carboxyethyltransferase (reducing, L-cysteine-forming), EC 2.5.1.47, 2.5.1.49
   H2S2O3 + O-Acetyl-L-serine + trdrd → Acetate + H+ + Sulfite + L-Cysteine + trdox  (cytosol)
   Genes: 1226675_._3_._peg_._1509

67. citrate oxaloacetate-lyase (forming acetate from the pro-S carboxymethyl group of citrate), EC 4.1.3.6
   Citrate ⇌ Acetate + Oxaloacetate  (cytosol)
   Genes: 1226675_._3_._peg_._1193 or 1226675_._3_._peg_._1194 or 1226675_._3_._peg_._1192

68. Glycerophosphodiester phosphodiesterase (Glycerophosphoglycerol), EC 3.1.4.46
   H2O + Glycerophosphoglycerol ⇌ H+ + Glycerol-3-phosphate + Glycerol  (cytosol)
   Genes: 1226675_._3_._peg_._418 or 1226675_._3_._peg_._728 or 1226675_._3_._peg_._789

69. isopentadecanoyl-CDPdiacylglycerol:sn-glycerol-3-phosphate 3-phosphatidyltransferase, EC 2.7.8.5
   Glycerol-3-phosphate + CDP-1,2-diisopentadecanoylglycerol ⇌ CMP + Diisopentadecanoylphosphatidylglycerophosphate  (cytosol)
   Genes: 1226675_._3_._peg_._947

70. anteisopentadecanoyl-CDPdiacylglycerol:sn-glycerol-3-phosphate 3-phosphatidyltransferase, EC 2.7.8.5
   Glycerol-3-phosphate + CDP-1,2-dianteisopentadecanoylglycerol ⇌ CMP + Dianteisopentadecanoylphosphatidylglycerophosphate  (cytosol)
   Genes: 1226675_._3_._peg_._947

71. Phosphatidylglycerol synthase (n-C16:0), EC 2.7.8.5
   Glycerol-3-phosphate + CDP-1,2-dihexadecanoylglycerol ⇌ CMP + Phosphatidylglycerophosphate dihexadecanoyl  (cytosol)
   Genes: 1226675_._3_._peg_._947

72. Phosphatidylglycerol synthase (n-C18:1), EC 2.7.8.5
   Glycerol-3-phosphate + CDP-1,2-dioctadec-11-enoylglycerol ⇌ CMP + Phosphatidylglycerophosphate dioctadec-11-enoyl  (cytosol)
   Genes: 1226675_._3_._peg_._947

73. Phosphatidylglycerol synthase (n-C18:0), EC 2.7.8.5
   Glycerol-3-phosphate + CDP-1,2-dioctadecanoylglycerol ⇌ CMP + Phosphatidylglycerophosphate dioctadecanoyl  (cytosol)
   Genes: 1226675_._3_._peg_._947

74. anteisoheptadecanoyl-CDPdiacylglycerol:sn-glycerol-3-phosphate 3-phosphatidyltransferase, EC 2.7.8.5
   Glycerol-3-phosphate + CDP-1,2-dianteisoheptadecanoylglycerol ⇌ CMP + Dianteisoheptadecanoylphosphatidylglycerophosphate  (cytosol)
   Genes: 1226675_._3_._peg_._947

75. anteisoheptadecanoyl-Phosphatidylglycerophosphate phosphohydrolase, EC 3.1.3.27
   H2O + Dianteisoheptadecanoylphosphatidylglycerophosphate → Phosphate + H+ + Dianteisoheptadecanoylphosphatidylglycerol  (cytosol)

76. anteisoheptadecanoyl-cardiolipin synthase
   2 Dianteisoheptadecanoylphosphatidylglycerol → Glycerol + Anteisoheptadecanoylcardiolipin (B. subtilis)  (cytosol)

77. Phosphatidylglycerol synthase (n-C14:0), EC 2.7.8.5
   Glycerol-3-phosphate + CDP-1,2-ditetradecanoylglycerol ⇌ CMP + Phosphatidylglycerophosphate ditetradecanoyl  (cytosol)
   Genes: 1226675_._3_._peg_._947

78. isoheptadecanoyl-CDPdiacylglycerol:sn-glycerol-3-phosphate 3-phosphatidyltransferase, EC 2.7.8.5
   Glycerol-3-phosphate + CDP-1,2-diisoheptadecanoylglycerol ⇌ CMP + Diisoheptadecanoylphosphatidylglycerophosphate  (cytosol)
   Genes: 1226675_._3_._peg_._947

79. isoheptadecanoyl-Phosphatidylglycerophosphate phosphohydrolase, EC 3.1.3.27
   H2O + Diisoheptadecanoylphosphatidylglycerophosphate → Phosphate + H+ + Diisoheptadecanoylphosphatidylglycerol  (cytosol)

80. isoheptadecanoyl-cardiolipin synthase
   2 Diisoheptadecanoylphosphatidylglycerol → Glycerol + Isoheptadecanoylcardiolipin (B. subtilis)  (cytosol)

81. isotetradecanoyl-CDPdiacylglycerol:sn-glycerol-3-phosphate 3-phosphatidyltransferase, EC 2.7.8.5
   Glycerol-3-phosphate + CDP-1,2-diisotetradecanoylglycerol ⇌ CMP + Diisotetradecanoylphosphatidylglycerophosphate  (cytosol)
   Genes: 1226675_._3_._peg_._947

82. Phosphatidylglycerol synthase (n-C12:0), EC 2.7.8.5
   Glycerol-3-phosphate + CDP-1,2-didodecanoylglycerol ⇌ CMP + Phosphatidylglycerophosphate didodecanoyl  (cytosol)
   Genes: 1226675_._3_._peg_._947

83. Phosphatidylglycerol synthase (n-C16:1), EC 2.7.8.5
   Glycerol-3-phosphate + CDP-1,2-dihexadec-9-enoylglycerol ⇌ CMP + Phosphatidylglycerophosphate dihexadec-9-enoyl  (cytosol)
   Genes: 1226675_._3_._peg_._947

84. isoheptadecanoyl-glycerol-3-phosphate O-acyltransferase, EC 2.3.1.15
   Glycerol-3-phosphate + fa11coa → CoA + 1-isoheptadecanoyl-sn-glycerol 3-phosphate  (cytosol)

85. isoheptadecanoyl-1-acylglycerol-3-phosphate O-acyltransferase, EC 2.3.1.51
   fa11coa + 1-isoheptadecanoyl-sn-glycerol 3-phosphate → CoA + H+ + 1,2-diisoheptadecanoyl-sn-glycerol 3-phosphate  (cytosol)

86. isoheptadecanoyl-phosphatidate cytidylyltransferase, EC 2.7.7.41
   CTP + 1,2-diisoheptadecanoyl-sn-glycerol 3-phosphate ⇌ PPi + H+ + CDP-1,2-diisoheptadecanoylglycerol  (cytosol)
   Genes: 1226675_._3_._peg_._1535

87. isoheptadecanoyl-CDPdiacylglycerol-serine O-phosphatidyltransferase, EC 2.7.8.8
   L-Serine + CDP-1,2-diisoheptadecanoylglycerol → CMP + 2 H+ + Diisoheptadecanoylphosphatidylserine  (cytosol)

88. isoheptadecanoyl-phosphatidylserine decarboxylase, EC 4.1.1.65
   2 H+ + Diisoheptadecanoylphosphatidylserine → CO2 + Diisoheptadecanoylphosphatidylethanolamine  (cytosol)

89. isoheptadecanoyl-Diacylglycerol kinase, EC 2.7.1.107
   ADP + 1,2-diisoheptadecanoyl-sn-glycerol 3-phosphate → ATP + 1,2-Diisoheptadecanoyl-sn-glycerol  (cytosol)

90. isoheptadecanoyl-UDP-glucosyltransferase (monoglucosyl)
   UDP-glucose + 1,2-Diisoheptadecanoyl-sn-glycerol → UDP + Monoglucosyl-1,2 diisoheptadecanoylglycerol  (cytosol)

91. isoheptadecanoyl-UDP-glucosyltransferase (diglucosyl)
   UDP-glucose + Monoglucosyl-1,2 diisoheptadecanoylglycerol → UDP + Diglucosyl-1,2 diisoheptadecanoylglycerol  (cytosol)

92. isoheptadecanoyl-lipoteichoic acid synthesis (n=24), linked, unsubstituted, EC 2.7.8.12
   24 CDPglycerol + Diglucosyl-1,2 diisoheptadecanoylglycerol ⇌ 24 CMP + 24 H+ + Isoheptadecanoyllipoteichoic acid (n=24), linked, unsubstituted  (cytosol)
   Genes: 1226675_._3_._peg_._811

93. isoheptadecanoyl-lipoteichoic acid synthesis (n=24), linked, glucose substituted, EC 2.4.1.52
   24 UDP-glucose + Isoheptadecanoyllipoteichoic acid (n=24), linked, unsubstituted ⇌ 24 UDP + Isoheptadecanoyllipoteichoic acid (n=24), linked, glucose substituted  (cytosol)
   Genes: 1226675_._3_._peg_._807

94. isoheptadecanoyl-lipoteichoic acid synthesis (n=24), unlinked, D-alanine substituted
   24 ATP + 24 D-Alanine + Isoheptadecanoyllipoteichoic acid (n=24), linked, unsubstituted → 24 PPi + 24 AMP + 48 H+ + Isoheptadecanoyllipoteichoic acid (n=24), linked, D-alanine substituted  (cytosol)
   Genes: 1226675_._3_._peg_._267

95. isoheptadecanoyl-lipoteichoic acid synthesis (n=24), linked, N-acetylglucosamine substituted, EC 2.7.8.-
   24 UDP-N-acetylglucosamine + Isoheptadecanoyllipoteichoic acid (n=24), linked, unsubstituted → 24 UDP + Isoheptadecanoyllipoteichoic acid (n=24), linked, N-acetyl-D-glucosamine  (cytosol)

96. Lysophospholipase L2 (2-acylglycerophosphotidate, n-C18:0), EC 3.1.1.5
   2 H+ + Glycerol-3-phosphate + ocdca → H2O + 2-octadecanoyl-sn-glycerol 3-phosphate  (cytosol)

97. Phospholipase A1 (phosphatidate, n-C18:0) (periplasm), EC 3.1.1.32
   H+ + ocdca + 2-octadecanoyl-sn-glycerol 3-phosphate → H2O + 1,2-dioctadecanoyl-sn-glycerol 3-phosphate  (cytosol)

98. CDP-diacylglycerol synthetase (n-C18:0), EC 2.7.7.41
   CTP + 1,2-dioctadecanoyl-sn-glycerol 3-phosphate ⇌ PPi + H+ + CDP-1,2-dioctadecanoylglycerol  (cytosol)
   Genes: 1226675_._3_._peg_._1535

99. diacylglycerol kinase (n-C18:0), EC 2.7.1.107
   ADP + 1,2-dioctadecanoyl-sn-glycerol 3-phosphate → ATP + 1,2-Diacyl-sn-glycerol dioctadecanoyl  (cytosol)

100. stearoyl-UDP-glucosyltransferase (monoglucosyl)
   UDP-glucose + 1,2-Diacyl-sn-glycerol dioctadecanoyl → UDP + Monoglucosyl-1,2 distearoylglycerol  (cytosol)

101. stearoyl-UDP-glucosyltransferase (diglucosyl)
   UDP-glucose + Monoglucosyl-1,2 distearoylglycerol → UDP + Diglucosyl-1,2 distearoylglycerol  (cytosol)

102. stearoyl-lipoteichoic acid synthesis (n=24), linked, unsubstituted, EC 2.7.8.12
   24 CDPglycerol + Diglucosyl-1,2 distearoylglycerol ⇌ 24 CMP + 24 H+ + Stearoyllipoteichoic acid (n=24), linked, unsubstituted  (cytosol)
   Genes: 1226675_._3_._peg_._811

103. stearoyl-lipoteichoic acid synthesis (n=24), linked, glucose substituted, EC 2.4.1.52
   24 UDP-glucose + Stearoyllipoteichoic acid (n=24), linked, unsubstituted ⇌ 24 UDP + Stearoyllipoteichoic acid (n=24), linked, glucose substituted  (cytosol)
   Genes: 1226675_._3_._peg_._807

104. stearoyl-lipoteichoic acid synthesis (n=24), unlinked, D-alanine substituted
   24 ATP + 24 D-Alanine + Stearoyllipoteichoic acid (n=24), linked, unsubstituted → 24 PPi + 24 AMP + 48 H+ + Stearoyllipoteichoic acid (n=24), linked, D-alanine substituted  (cytosol)
   Genes: 1226675_._3_._peg_._267

105. stearoyl-lipoteichoic acid synthesis (n=24), linked, N-acetylglucosamine substituted, EC 2.7.8.-
   24 UDP-N-acetylglucosamine + Stearoyllipoteichoic acid (n=24), linked, unsubstituted → 24 UDP + Stearoyllipoteichoic acid (n=24), linked, N-acetyl-D-glucosamine  (cytosol)

106. anteisoheptadecanoyl-glycerol-3-phosphate O-acyltransferase, EC 2.3.1.15
   Glycerol-3-phosphate + fa12coa → CoA + 1-anteisoheptadecanoyl-sn-glycerol 3-phosphate  (cytosol)

107. anteisoheptadecanoyl-1-acylglycerol-3-phosphate O-acyltransferase, EC 2.3.1.51
   fa12coa + 1-anteisoheptadecanoyl-sn-glycerol 3-phosphate → CoA + H+ + 1,2-dianteisoheptadecanoyl-sn-glycerol 3-phosphate  (cytosol)

108. anteisoheptadecanoyl-phosphatidate cytidylyltransferase, EC 2.7.7.41
   CTP + 1,2-dianteisoheptadecanoyl-sn-glycerol 3-phosphate ⇌ PPi + H+ + CDP-1,2-dianteisoheptadecanoylglycerol  (cytosol)
   Genes: 1226675_._3_._peg_._1535

109. anteisoheptadecanoyl-CDPdiacylglycerol-serine O-phosphatidyltransferase, EC 2.7.8.8
   L-Serine + CDP-1,2-dianteisoheptadecanoylglycerol → CMP + 2 H+ + Dianteisoheptadecanoylphosphatidylserine  (cytosol)

110. anteisoheptadecanoyl-phosphatidylserine decarboxylase, EC 4.1.1.65
   2 H+ + Dianteisoheptadecanoylphosphatidylserine → CO2 + Dianteisoheptadecanoylphosphatidylethanolamine  (cytosol)

111. anteisoheptadecanoyl-Diacylglycerol kinase, EC 2.7.1.107
   ADP + 1,2-dianteisoheptadecanoyl-sn-glycerol 3-phosphate → ATP + 1,2-Dianteisoheptadecanoyl-sn-glycerol  (cytosol)

112. anteisoheptadecanoyl-UDP-glucosyltransferase (monoglucosyl)
   UDP-glucose + 1,2-Dianteisoheptadecanoyl-sn-glycerol → UDP + Monoglucosyl-1,2 dianteisoheptadecanoylglycerol  (cytosol)

113. anteisoheptadecanoyl-UDP-glucosyltransferase (diglucosyl)
   UDP-glucose + Monoglucosyl-1,2 dianteisoheptadecanoylglycerol → UDP + Diglucosyl-1,2 dianteisoheptadecanoylglycerol  (cytosol)

114. anteisoheptadecanoyl-lipoteichoic acid synthesis (n=24), linked, unsubstituted, EC 2.7.8.12
   24 CDPglycerol + Diglucosyl-1,2 dianteisoheptadecanoylglycerol ⇌ 24 CMP + 24 H+ + Anteisoheptadecanoyllipoteichoic acid (n=24), linked, unsubstituted  (cytosol)
   Genes: 1226675_._3_._peg_._811

115. anteisoheptadecanoyl-lipoteichoic acid synthesis (n=24), linked, glucose substituted, EC 2.4.1.52
   24 UDP-glucose + Anteisoheptadecanoyllipoteichoic acid (n=24), linked, unsubstituted ⇌ 24 UDP + Anteisoheptadecanoyllipoteichoic acid (n=24), linked, glucose substituted  (cytosol)
   Genes: 1226675_._3_._peg_._807

116. anteisoheptadecanoyl-lipoteichoic acid synthesis (n=24), unlinked, D-alanine substituted
   24 ATP + 24 D-Alanine + Anteisoheptadecanoyllipoteichoic acid (n=24), linked, unsubstituted → 24 PPi + 24 AMP + 48 H+ + Anteisoheptadecanoyllipoteichoic acid (n=24), linked, D-alanine substituted  (cytosol)
   Genes: 1226675_._3_._peg_._267

117. anteisoheptadecanoyl-lipoteichoic acid synthesis (n=24), linked, N-acetylglucosamine substituted, EC 2.7.8.-
   24 UDP-N-acetylglucosamine + Anteisoheptadecanoyllipoteichoic acid (n=24), linked, unsubstituted → 24 UDP + Anteisoheptadecanoyllipoteichoic acid (n=24), linked, N-acetyl-D-glucosamine  (cytosol)

118. NADH dehydrogenase (menaquinone-8 & 0 protons), EC 1.6.5.3
   NADH + H+ + Menaquinone 8 → NAD + Menaquinol 8  (cytosol)
   Genes: 1226675_._3_._peg_._1870 or 1226675_._3_._peg_._1871

119. quinone reductase, EC 1.6.5.2, 1.6.5.3
   NADH + H+ + 2-Demethylmenaquinone 8 ⇌ NAD + 2-Demethylmenaquinol 8  (cytosol)
   Genes: 1226675_._3_._peg_._1870 or 1226675_._3_._peg_._1871

120. rxn02687, EC 1.1.1.379, 1.2.1.-
   NAD + (R)-Mandelate ⇌ NADH + H+ + Benzoylformate  (cytosol)
   Genes: 1226675_._3_._peg_._1135 or 1226675_._3_._peg_._1136

121. 2-Aryl-2-methylmalonate carboxy-lyase, EC 4.1.1.76
   H+ + 2-Aryl-2-methylmalonate ⇌ CO2 + 2-Arylpropionate  (cytosol)
   Genes: 1226675_._3_._peg_._692

122. ATP:sedoheptulose 1-phosphotransferase, EC 2.7.1.3
   ATP + Volemulose ⇌ ADP + Sedoheptulose 1-phosphate  (cytosol)
   Genes: 1226675_._3_._peg_._28

123. reduced-riboflavin:NAD+ oxidoreductase, EC 1.5.1.30, 1.5.1.41
   NADH + 2 H+ + Riboflavin ⇌ NAD + Reduced riboflavin  (cytosol)
   Genes: 1226675_._3_._peg_._1596